Cardiolipin Biosynthesis CL(20:5(5Z,8Z,11Z,14Z,17Z)/22:6(4Z,7Z,10Z,13Z,16Z,19Z)/16:0/20:4(5Z,8Z,11Z,14Z)) (SMP0343998)

Organism: Mus musculus
Category: Metabolite Pathway / Metabolic

Summary:
Cardiolipin (CL) is an important component of the inner mitochondrial membrane where it constitutes about 20% of the total lipid composition. It is essential for the optimal function of numerous enzymes that are involved in mitochondrial energy metabolism (Wikipedia). Cardiolipin biosynthesis occurs mainly in the mitochondria, but there also exists an alternative synthesis route for CDP-diacylglycerol that takes place in the endoplasmic reticulum. This second route may supplement this pathway. All membrane-localized enzymes are coloured dark green in the image. First, dihydroxyacetone phosphate (or glycerone phosphate) from glycolysis is used by the cytosolic enzyme glycerol-3-phosphate dehydrogenase [NAD(+)] to synthesize sn-glycerol 3-phosphate. Second, the mitochondrial outer membrane enzyme glycerol-3-phosphate acyltransferase esterifies an acyl-group to the sn-1 position of sn-glycerol 3-phosphate to form 1-acyl-sn-glycerol 3-phosphate (lysophosphatidic acid or LPA). Third, the enzyme 1-acyl-sn-glycerol-3-phosphate acyltransferase converts LPA into phosphatidic acid (PA or 1,2-diacyl-sn-glycerol 3-phosphate) by esterifying an acyl-group to the sn-2 position of the glycerol backbone. PA is then transferred to the inner mitochondrial membrane to continue cardiolipin synthesis. Fourth, magnesium-dependent phosphatidate cytidylyltransferase catalyzes the conversion of PA into CDP-diacylglycerol. Fifth, CDP-diacylglycerol--glycerol-3-phosphate 3-phosphatidyltransferase synthesizes phosphatidylglycerophosphate (PGP). Sixth, phosphatidylglycerophosphatase and protein-tyrosine phosphatase dephosphorylates PGP to form phosphatidylglycerol (PG). Last, cardiolipin synthase catalyzes the synthesis of cardiolipin by transferring a phosphatidyl group from a second CDP-diacylglycerol to PG. It requires a divalent metal cation cofactor.

Proteins:
Glycerol-3-phosphate dehydrogenase [NAD(+)], cytoplasmic (Gpd1, P13707); Glycerol-3-phosphate dehydrogenase [NAD(+)], cytoplasmic (Gpd1, Q5DTS5); 1-Acyl-sn-glycerol-3-phosphate acyltransferase epsilon (Agpat5, Q9D1E8); 1-acyl-sn-glycerol-3-phosphate acyltransferase epsilon (Agpat5, Q8CGN6); Phosphatidate cytidylyltransferase 2 (Cds2, Q99L43); Phosphatidate cytidylyltransferase 2 (Cds2, Q6NSU1); CDP-diacylglycerol--glycerol-3-phosphate 3-phosphatidyltransferase, mitochondrial (Pgs1, Q8BHF7); CDP-diacylglycerol--glycerol-3-phosphate 3-phosphatidyltransferase, mitochondrial (Pgs1, Q8R4R7); Phosphatidylglycerophosphatase and protein-tyrosine phosphatase 1 (Ptpmt1, Q66GT5); Phosphatidylglycerophosphatase and protein-tyrosine phosphatase 1 (Ptpmt1, Q9D622); Glycerol-3-phosphate acyltransferase; Cardiolipin synthase

Genes in the diagram:
Gpam, Crls1

Metabolites:
CDP-DG(16:0/20:4(5Z,8Z,11Z,14Z)); Coenzyme A; Cytidine monophosphate; Cytidine triphosphate; Dihydroxyacetone phosphate; Docosahexaenoyl-CoA; Eicosapentaenoyl-CoA; Glycerol 3-phosphate; Hydrogen Ion; LysoPA(20:5(5Z,8Z,11Z,14Z,17Z)/0:0); NAD; NADH; PA(20:5(5Z,8Z,11Z,14Z,17Z)/22:6(4Z,7Z,10Z,13Z,16Z,19Z)); PG(16:0/16:0); Phosphate; Pyrophosphate; Water

Reactions among these elements:
1. Dihydroxyacetone phosphate + NADH => Glycerol 3-phosphate + NAD; catalysed by Glycerol-3-phosphate dehydrogenase [NAD(+)], cytoplasmic (Gpd1)
2. Eicosapentaenoyl-CoA + Glycerol 3-phosphate => Coenzyme A + LysoPA(20:5(5Z,8Z,11Z,14Z,17Z)/0:0); catalysed by Glycerol-3-phosphate acyltransferase (Gpam)
3. LysoPA(20:5(5Z,8Z,11Z,14Z,17Z)/0:0) + Docosahexaenoyl-CoA => Coenzyme A + PA(20:5(5Z,8Z,11Z,14Z,17Z)/22:6(4Z,7Z,10Z,13Z,16Z,19Z)); catalysed by 1-Acyl-sn-glycerol-3-phosphate acyltransferase epsilon

References:
PMID 3027100, PMID 3755721, PMID 3015943, PMID 1721057, PMID 16682971, PMID 16141072